One subsystem of KBase model GCF_000063545.1, a genome-scale metabolic model of Orientia tsutsugamushi str. Boryong: 26 reactions and 8 genes.
The model file names no subsystems; reactions are grouped by the subsystem or pathway that their identifiers have in BiGG, VMH, KEGG or MetaCyc, so a group may be only a fragment of its pathway.

1. guanosine-3',5'-bis(diphosphate) 3'-diphosphohydrolase, EC 3.1.7.2
   H2O + Guanosine 3',5'-bis(diphosphate) -> PPi + GDP  (cytosol)
   Genes: OTBS_RS04340 and OTBS_RS07210

2. ATP:AMP phosphotransferase, EC 2.7.4.3
   ATP + AMP + H+ <-> 2 ADP  (cytosol)
   Genes: OTBS_RS01670

3. rxn04457
   5-Hydroxy-2-oxo-4-ureido-2,5-dihydro-1H-imidazole-5-carboxylate -> CO2 + (R)-Allantoin  (cytosol)

4. ATP:GDP phosphotransferase, EC 2.7.4.6
   ATP + GDP <-> ADP + GTP  (cytosol)
   Genes: OTBS_RS08500

5. ATP:(d)GMP phosphotransferase, EC 2.7.4.12, 2.7.4.8
   ATP + H+ + dGMP <-> ADP + dGDP  (cytosol)
   Genes: OTBS_RS03725

6. ATP:dGDP phosphotransferase, EC 2.7.4.6
   ATP + dGDP <-> ADP + dGTP  (cytosol)
   Genes: OTBS_RS08500

7. 1-(5-Phosphoribosyl)-5-amino-4-carboxyimidazole:L-aspartate ligase (ADP-forming), EC 6.3.2.6
   ATP + L-Aspartate + 5'-Phosphoribosyl-4-carboxy-5-aminoimidazole -> ADP + Phosphate + H+ + SAICAR  (cytosol)
   Genes: OTBS_RS01830

8. ATP:IDP phosphotransferase, EC 2.7.4.6
   ATP + IDP <-> ADP + ITP  (cytosol)
   Genes: OTBS_RS08500

9. 2'-Deoxyadenosine 5'-diphosphate:oxidized-thioredoxin 2'-oxidoreductase, EC 1.17.4.1
   ADP + trdrd -> H2O + dADP + trdox  (cytosol)
   Genes: OTBS_RS00140 or OTBS_RS00135

10. ATP:dAMP phosphotransferase, EC 2.7.4.11, 2.7.4.3
   ATP + H+ + dAMP <-> ADP + dADP  (cytosol)
   Genes: OTBS_RS01670

11. ATP:dADP phosphotransferase, EC 2.7.4.6
   ATP + dADP <-> ADP + dATP  (cytosol)
   Genes: OTBS_RS08500

12. ATP:GTP 3'-diphosphotransferase, EC 2.7.6.5
   ATP + GTP <-> AMP + 2 H+ + Guanosine 5'-triphosphate,3'-diphosphate  (cytosol)
   Genes: OTBS_RS04340 and OTBS_RS07210

13. 2'-Deoxyguanosine 5'-diphosphate:oxidized-thioredoxin 2'-oxidoreductase, EC 1.17.4.1
   GDP + trdrd -> H2O + dGDP + trdox  (cytosol)
   Genes: OTBS_RS00140 or OTBS_RS00135

14. xanthine:NAD+ oxidoreductase, EC 1.1.1.204, 1.17.1.4
   NADH + H+ + Urate -> H2O + NAD + XAN  (cytosol)

15. XMP:pyrophosphate phosphoribosyltransferase, EC 2.4.2.22, 2.4.2.8
   PRPP + XAN -> PPi + H+ + XMP  (cytosol)

16. Xanthosine-5'-phosphate:L-glutamine amido-ligase (AMP-forming), EC 6.3.5.2
   H2O + ATP + L-Glutamine + XMP -> PPi + AMP + L-Glutamate + 3 H+ + GMP  (cytosol)

17. ATP:GMP phosphotransferase, EC 2.7.4.8
   ATP + H+ + GMP <-> ADP + GDP  (cytosol)
   Genes: OTBS_RS03725

18. hypoxanthine:NAD+ oxidoreductase, EC 1.17.1.4
   NADH + H+ + XAN -> H2O + NAD + HYXN  (cytosol)

19. 5'-Inosinate phosphoribohydrolase, EC 3.2.2.12
   ribose-5-phosphate + HYXN -> H2O + IMP  (cytosol)

20. AMP aminohydrolase, EC 3.5.4.17, 3.5.4.6
   NH3 + IMP -> H2O + AMP + H+  (cytosol)

21. (S)-ureidoglycolate amidohydrolase (decarboxylating), EC 3.5.1.116, 3.5.3.19
   CO2 + 2 NH3 + Glyoxalate -> H2O + 2 H+ + Ureidoglycolate  (cytosol)

22. Ribose-5-phosphate:ammonia ligase (ADP-forming), EC 6.3.4.7
   ATP + NH3 + ribose-5-phosphate -> ADP + Phosphate + H+ + 5-Phosphoribosylamine  (cytosol)

23. 5-Phospho-D-ribosylamine:glycine ligase (ADP-forming), EC 6.3.4.13
   ATP + Glycine + 5-Phosphoribosylamine -> ADP + Phosphate + H+ + GAR  (cytosol)

24. 10-Formyltetrahydrofolate:5'-phosphoribosylglycinamide formyltransferase, EC 2.1.2.2
   10-Formyltetrahydrofolate + GAR -> H+ + Tetrahydrofolate + N-Formyl-GAR  (cytosol)

25. 5'-Phosphoribosylformylglycinamide:L-glutamine amido-ligase (ADP-forming), EC 6.3.5.3
   H2O + ATP + L-Glutamine + N-Formyl-GAR -> ADP + Phosphate + L-Glutamate + H+ + 5'-Phosphoribosylformylglycinamidine  (cytosol)

26. 2-(Formamido)-N1-(5-phosphoribosyl)acetamidine cyclo-ligase (ADP-forming), EC 6.3.3.1
   ATP + 5'-Phosphoribosylformylglycinamidine -> ADP + Phosphate + H+ + AIR  (cytosol)

Subsystem: Purine metabolism